. (ModelSEED/MicrobiomeNotebooks): Histidine metabolism
Organism: Intestinimonas butyriciproducens
11 reactions and 12 genes.
The model file names no subsystems; reactions are grouped by the subsystem or pathway that their identifiers have in BiGG, VMH, KEGG or MetaCyc, so a group may be only a fragment of its pathway.

1. 5-Amino-2-oxopentanoate:2-oxoglutarate aminotransferase, EC 2.6.1.9
   2-Oxoglutarate + L-histidinol-phosphate ⇌ L-Glutamate + imidazole acetol-phosphate  (cytosol)
   Genes: GDCFAC_08505

2. 1-(5-phospho-D-ribosyl)-ATP:diphosphate phospho-alpha-D-ribosyl-transferase, EC 2.4.2.17
   ATP + PRPP → PPi + H+ + Phosphoribosyl-ATP  (cytosol)
   Genes: GDCFAC_08260 or GDCFAC_08265 or GDCFAC_08260

3. Phosphoribosyl-ATP pyrophosphohydrolase, EC 3.6.1.31
   H2O + Phosphoribosyl-ATP → PPi + 2 H+ + Phosphoribosyl-AMP  (cytosol)
   Genes: GDCFAC_08220 or GDCFAC_08225

4. 1-(5-phospho-D-ribosyl)-AMP 1,6-hydrolase, EC 3.5.4.19
   H2O + Phosphoribosyl-AMP ⇌ phosphoribosylformiminoaicar-phosphate  (cytosol)
   Genes: GDCFAC_08225

5. N-(5'-Phospho-D-ribosylformimino)-5-amino-1- (5''-phospho-D-ribosyl)-4-imidazolecarboxamide ketol-isomerase, EC 5.3.1.16
   H+ + phosphoribosylformiminoaicar-phosphate ⇌ phosphoribulosylformimino-AICAR-phosphate  (cytosol)
   Genes: GDCFAC_08240

6. Imidazole-glycerol-3-phosphate synthase, EC 2.4.2.-, 4.1.3.-, 4.3.2.10
   L-Glutamine + phosphoribulosylformimino-AICAR-phosphate → L-Glutamate + 2 H+ + D-erythro-imidazol-glycerol-phosphate + AICAR  (cytosol)
   Genes: GDCFAC_08235 and GDCFAC_08235 and GDCFAC_08245

7. D-erythro-1-(Imidazol-4-yl)glycerol 3-phosphate hydro-lyase, EC 4.2.1.19
   D-erythro-imidazol-glycerol-phosphate → H2O + imidazole acetol-phosphate  (cytosol)
   Genes: GDCFAC_08250

8. L-Histidinol-phosphate phosphohydrolase, EC 3.1.3.15
   H2O + L-histidinol-phosphate → Phosphate + L-Histidinol  (cytosol)
   Genes: GDCFAC_13295

9. L-Histidinol:NAD+ oxidoreductase, EC 1.1.1.23
   NAD + L-Histidinol ⇌ NADH + H+ + L-Histidinal  (cytosol)
   Genes: GDCFAC_08255

10. L-Histidinal:NAD+ oxidoreductase, EC 1.1.1.23
   H2O + NAD + L-Histidinal → NADH + 2 H+ + L-Histidine  (cytosol)
   Genes: GDCFAC_08255

11. Imidazole acetaldehyde:NAD+ oxidoreductase, EC 1.2.1.3
   H2O + NAD + Imidazole acetaldehyde → NADH + 2 H+ + 4-Imidazoleacetate  (cytosol)
   Genes: GDCFAC_13045